iAB_RBC_283_20260219_2736 (ranaabarghout/kinGEMs): Reactions with no subsystem
Organism: an organism or community that the file does not name
71 reactions and 60 genes.

1. ACGAM2E_reverse
   N-Acetyl-D-mannosamine -> N-Acetyl-D-glucosamine  (cytosol)
   Genes: RENBP [Renbp_AT1]

2. ACNML_reverse
   N-Acetyl-D-mannosamine + Pyruvate -> N-Acetylneuraminate  (cytosol)
   Genes: NANS [Nans_AT1]

3. ADK1_reverse
   2 ADP -> AMP + ATP  (cytosol)
   Genes: AK1 [Ak1_AT1]

4. CDIPTr_16_0_16_0_reverse
   CMP + H+ + Phosphatidylinositol (homo sapiens, C16:0, C16:0) -> CDP diacylglycerol (homo sapiens, C16:0, C16:0) + Myo-Inositol  (cytosol)
   Genes: CDIPT [Cdipt_AT2] or CDIPT [Cdipt_AT1]

5. CDIPTr_16_0_18_1_reverse
   CMP + H+ + Phosphatidylinositol (homo sapiens, C16:0, C18:1) -> CDP diacylglycerol (homo sapiens, C16:0, C18:1) + Myo-Inositol  (cytosol)
   Genes: CDIPT [Cdipt_AT2] or CDIPT [Cdipt_AT1]

6. CDIPTr_16_0_18_2_reverse
   CMP + H+ + Phosphatidylinositol (homo sapiens, C16:0, C18:2) -> CDP diacylglycerol (homo sapiens, C16:0, C18:2) + Myo-Inositol  (cytosol)
   Genes: CDIPT [Cdipt_AT2] or CDIPT [Cdipt_AT1]

7. CDIPTr_18_1_18_1_reverse
   CMP + H+ + Phosphatidylinositol (homo sapiens, C18:1, C18:1) -> CDP diacylglycerol (homo sapiens, C18:1, C18:1) + Myo-Inositol  (cytosol)
   Genes: CDIPT [Cdipt_AT2] or CDIPT [Cdipt_AT1]

8. CDIPTr_18_1_18_2_reverse
   CMP + H+ + Phosphatidylinositol (homo sapiens, C18:1, C18:2) -> CDP diacylglycerol (homo sapiens, C18:1, C18:2) + Myo-Inositol  (cytosol)
   Genes: CDIPT [Cdipt_AT2] or CDIPT [Cdipt_AT1]

9. CDIPTr_18_2_16_0_reverse
   CMP + H+ + Phosphatidylinositol (homo sapiens, C18:2, C16:0) -> CDP diacylglycerol (homo sapiens, C18:2, C16:0) + Myo-Inositol  (cytosol)
   Genes: CDIPT [Cdipt_AT2] or CDIPT [Cdipt_AT1]

10. CDIPTr_18_2_18_1_reverse
   CMP + H+ + Phosphatidylinositol (homo sapiens, C18:2, C18:1) -> CDP diacylglycerol (homo sapiens, C18:2, C18:1) + Myo-Inositol  (cytosol)
   Genes: CDIPT [Cdipt_AT2] or CDIPT [Cdipt_AT1]

11. DAGK_hs_16_0_16_0_reverse
   ATP + Diacylglycerol (homo sapiens, C16:0, C16:0) -> ADP + H+ + Phosphatidic acid (homo sapiens, C16:0, C16:0)  (cytosol)
   Genes: DGKB [Dgkb_AT2] or DGKZ [Dgkz_AT3] or DGKZ [Dgkz_AT1] or DGKB [Dgkb_AT1] or DGKB [Dgkb_AT1] or DGKD [Dgkd_AT2] or DGKZ [Dgkz_AT2] or DGKD [Dgkd_AT1] or DGKA [Dgka_AT1] or DGKQ [Dgkq_AT1] or DGKH [Dgkh_AT2] or DGKI [Dgki_AT1] or DGKH [Dgkh_AT1] or DGKG [Dgkg_AT1] or DGKE [Dgke_AT1]

12. DAGK_hs_16_0_18_1_reverse
   ATP + Diacylglycerol (homo sapiens, C16:0, C18:1) cytosol -> ADP + H+ + Phosphatidic acid (homo sapiens, C16:0, C18:1)  (cytosol)
   Genes: DGKB [Dgkb_AT2] or DGKZ [Dgkz_AT3] or DGKZ [Dgkz_AT1] or DGKB [Dgkb_AT1] or DGKB [Dgkb_AT1] or DGKD [Dgkd_AT2] or DGKZ [Dgkz_AT2] or DGKD [Dgkd_AT1] or DGKA [Dgka_AT1] or DGKQ [Dgkq_AT1] or DGKH [Dgkh_AT2] or DGKI [Dgki_AT1] or DGKH [Dgkh_AT1] or DGKG [Dgkg_AT1] or DGKE [Dgke_AT1]

13. DAGK_hs_16_0_18_2_reverse
   ATP + Diacylglycerol (homo sapiens, C16:0, C18:2) -> ADP + H+ + Phosphatidic acid (homo sapiens, C16:0, C18:2)  (cytosol)
   Genes: DGKB [Dgkb_AT2] or DGKZ [Dgkz_AT3] or DGKZ [Dgkz_AT1] or DGKB [Dgkb_AT1] or DGKB [Dgkb_AT1] or DGKD [Dgkd_AT2] or DGKZ [Dgkz_AT2] or DGKD [Dgkd_AT1] or DGKA [Dgka_AT1] or DGKQ [Dgkq_AT1] or DGKH [Dgkh_AT2] or DGKI [Dgki_AT1] or DGKH [Dgkh_AT1] or DGKG [Dgkg_AT1] or DGKE [Dgke_AT1]

14. DAGK_hs_18_1_18_1_reverse
   ATP + Diacylglycerol (homo sapiens, C18:1, C18:1) -> ADP + H+ + Phosphatidic acid (homo sapiens, C18:1, C18:1)  (cytosol)
   Genes: DGKB [Dgkb_AT2] or DGKZ [Dgkz_AT3] or DGKZ [Dgkz_AT1] or DGKB [Dgkb_AT1] or DGKB [Dgkb_AT1] or DGKD [Dgkd_AT2] or DGKZ [Dgkz_AT2] or DGKD [Dgkd_AT1] or DGKA [Dgka_AT1] or DGKQ [Dgkq_AT1] or DGKH [Dgkh_AT2] or DGKI [Dgki_AT1] or DGKH [Dgkh_AT1] or DGKG [Dgkg_AT1] or DGKE [Dgke_AT1]

15. DAGK_hs_18_1_18_2_reverse
   ATP + Diacylglycerol (homo sapiens, C18:1, C18:2) -> ADP + H+ + Phosphatidic acid (homo sapiens, C18:1, C18:2)  (cytosol)
   Genes: DGKB [Dgkb_AT2] or DGKZ [Dgkz_AT3] or DGKZ [Dgkz_AT1] or DGKB [Dgkb_AT1] or DGKB [Dgkb_AT1] or DGKD [Dgkd_AT2] or DGKZ [Dgkz_AT2] or DGKD [Dgkd_AT1] or DGKA [Dgka_AT1] or DGKQ [Dgkq_AT1] or DGKH [Dgkh_AT2] or DGKI [Dgki_AT1] or DGKH [Dgkh_AT1] or DGKG [Dgkg_AT1] or DGKE [Dgke_AT1]

16. DAGK_hs_18_2_16_0_reverse
   ADP + H+ + Phosphatidic acid (homo sapiens, C18:2, C16:0) -> ATP + Diacylglycerol (homo sapiens, C18:2, C16:0)  (cytosol)
   Genes: DGKB [Dgkb_AT2] or DGKZ [Dgkz_AT3] or DGKZ [Dgkz_AT1] or DGKB [Dgkb_AT1] or DGKB [Dgkb_AT1] or DGKD [Dgkd_AT2] or DGKZ [Dgkz_AT2] or DGKD [Dgkd_AT1] or DGKA [Dgka_AT1] or DGKQ [Dgkq_AT1] or DGKH [Dgkh_AT2] or DGKI [Dgki_AT1] or DGKH [Dgkh_AT1] or DGKG [Dgkg_AT1] or DGKE [Dgke_AT1]

17. DAGK_hs_18_2_18_1_reverse
   ADP + H+ + Phosphatidic acid (homo sapiens, C18:2, C18:1) -> ATP + Diacylglycerol (homo sapiens, C18:2, C18:1)  (cytosol)
   Genes: DGKB [Dgkb_AT2] or DGKZ [Dgkz_AT3] or DGKZ [Dgkz_AT1] or DGKB [Dgkb_AT1] or DGKB [Dgkb_AT1] or DGKD [Dgkd_AT2] or DGKZ [Dgkz_AT2] or DGKD [Dgkd_AT1] or DGKA [Dgka_AT1] or DGKQ [Dgkq_AT1] or DGKH [Dgkh_AT2] or DGKI [Dgki_AT1] or DGKH [Dgkh_AT1] or DGKG [Dgkg_AT1] or DGKE [Dgke_AT1]

18. DPGM_reverse
   2 3 Disphospho D glycerate + H+ -> 3-Phospho-D-glyceroyl phosphate  (cytosol)
   Genes: BPGM [Bpgm_AT2] or BPGM [Bpgm_AT1]

19. GAPD_reverse
   3-Phospho-D-glyceroyl phosphate + H+ + NADH -> Glyceraldehyde 3-phosphate + NAD+ + Phosphate  (cytosol)
   Genes: GAPDH [Gapdh_AT1]

20. FBA_reverse
   Dihydroxyacetone phosphate + Glyceraldehyde 3-phosphate -> D-Fructose 1,6-bisphosphate  (cytosol)
   Genes: ALDOC [Aldoc_AT1] or ALDOA [Aldoa_AT2] or ALDOA [Aldoa_AT1] or ALDOA [Aldoa_AT3]

21. TKT1_reverse
   Glyceraldehyde 3-phosphate + Sedoheptulose 7-phosphate -> Alpha-D-Ribose 5-phosphate + D-Xylulose 5-phosphate  (cytosol)
   Genes: TKT [Tkt_AT1]

22. PPM_reverse
   Alpha-D-Ribose 5-phosphate -> Alpha-D-Ribose 1-phosphate  (cytosol)
   Genes: PGM1 [Pgm1_AT1]

23. PUNP1_reverse
   Adenine + Alpha-D-Ribose 1-phosphate -> Adenosine + Phosphate  (cytosol)
   Genes: ZNF384 [Np_AT1]

24. AHCi_reverse
   Adenosine + L-Homocysteine -> S-Adenosyl-L-homocysteine + H2O  (cytosol)
   Genes: AHCY [Ahcy_AT1]

25. BANDMT_reverse
   S-Adenosyl-L-homocysteine + Band membrane protein (methylated, universal, erythrocyte -> 2.1,3,4.1) + H+ -> S-Adenosyl-L-methionine + Band membrane protein (universal, erythrocyte -> 2.1,3,4.1)  (cytosol)

26. PUNP3_reverse
   Guanine + Alpha-D-Ribose 1-phosphate -> Guanosine + Phosphate  (cytosol)
   Genes: ZNF384 [Np_AT1]

27. PUNP5_reverse
   Hypoxanthine + Alpha-D-Ribose 1-phosphate -> Inosine + Phosphate  (cytosol)
   Genes: ZNF384 [Np_AT1]

28. PNP_reverse
   H+ + Nicotinamide + Alpha-D-Ribose 1-phosphate -> Phosphate + N Ribosylnicotinamide  (cytosol)
   Genes: ZNF384 [Np_AT1]

29. RPE_reverse
   D-Xylulose 5-phosphate -> D-Ribulose 5-phosphate  (cytosol)
   Genes: RPE [Rpe_AT2] or RPE [Rpe_AT1]

30. RPI_reverse
   D-Ribulose 5-phosphate -> Alpha-D-Ribose 5-phosphate  (cytosol)
   Genes: RPIA [Rpia_AT1]

31. TKT2_reverse
   D-Fructose 6-phosphate + Glyceraldehyde 3-phosphate -> D-Erythrose 4-phosphate + D-Xylulose 5-phosphate  (cytosol)
   Genes: TKT [Tkt_AT1]

32. TALA_reverse
   D-Erythrose 4-phosphate + D-Fructose 6-phosphate -> Glyceraldehyde 3-phosphate + Sedoheptulose 7-phosphate  (cytosol)
   Genes: TALDO1 [Taldo1_AT1]

33. TPI_reverse
   Glyceraldehyde 3-phosphate -> Dihydroxyacetone phosphate  (cytosol)
   Genes: TPI1 [Tpi1_AT1]

34. PGK_reverse
   3-Phospho-D-glyceroyl phosphate + ADP -> 3-Phospho-D-glycerate + ATP  (cytosol)
   Genes: PGK1 [Pgk1_AT1]

35. PGM_reverse
   3-Phospho-D-glycerate -> D-Glycerate 2-phosphate  (cytosol)
   Genes: BPGM [Bpgm_AT1] or BPGM [Bpgm_AT2]

36. ENO_reverse
   H2O + Phosphoenolpyruvate -> D-Glycerate 2-phosphate  (cytosol)
   Genes: ENO1 [Eno1_AT1]

37. NDPK1_reverse
   ADP + GTP -> ATP + GDP  (cytosol)
   Genes: NME12_AT2 or NME12_AT1 or NME3 [NME3_AT1] or NME7 [NME7_AT2] or NME6 [NME6_AT1] or NME7 [NME7_AT1]

38. FACOAL160_reverse
   AMP + Palmitoyl-CoA (n-C16:0CoA) + Diphosphate -> ATP + CoA + Hexadecanoate (n-C16:0)  (cytosol)
   Genes: ACSL1 [Acsl1_AT1]

39. FACOAL181_reverse
   AMP + Octadecenoyl-CoA (n-C18:1CoA) + Diphosphate -> ATP + CoA + Octadecenoate (n-C18:1)  (cytosol)
   Genes: ACSL1 [Acsl1_AT1]

40. FACOAL1821_reverse
   AMP + Linoleic coenzyme A + Diphosphate -> ATP + CoA + Linoleic acid (all cis C18:2) n-6  (cytosol)
   Genes: ACSL1 [Acsl1_AT1]

41. NDPK3_reverse
   ADP + CTP -> ATP + CDP  (cytosol)
   Genes: NME7 [NME7_AT2] or NME7 [NME7_AT1] or NME3 [NME3_AT1] or NME12_AT2 or NME6 [NME6_AT1] or NME12_AT1

42. CYTK1_reverse
   ADP + CDP -> ATP + CMP  (cytosol)
   Genes: CMPK1 [UmpK_AT1]

43. HCO3E_reverse
   H+ + Bicarbonate -> CO2 + H2O  (cytosol)
   Genes: CA1 [Ca1_AT1] or CA2 [Ca2_AT1] or CA3 [Ca3_AT1]

44. NMNAT_reverse
   NAD+ + Diphosphate -> ATP + H+ + NMN  (cytosol)
   Genes: NMNAT3 [Nmnat3_AT1]

45. NNATr_reverse
   Deamino-NAD+ + Diphosphate -> ATP + H+ + Nicotinate D-ribonucleotide  (cytosol)
   Genes: NMNAT3 [Nmnat3_AT1]

46. G6PDH2r_reverse
   6-phospho-D-glucono-1,5-lactone + H+ + NADPH -> D-Glucose 6-phosphate + NADP+  (cytosol)
   Genes: G6PD [G6pd_AT1]

47. PGMT_reverse
   D-Glucose 6-phosphate -> D-Glucose 1-phosphate  (cytosol)
   Genes: PGM2

48. UGLT_reverse
   D-Glucose 1-phosphate + UDPgalactose -> Alpha-D-Galactose 1-phosphate + UDPglucose  (cytosol)
   Genes: GALT [Galt_AT1] or GALT [Galt_AT2] or GALT [Galt_AT3]

49. GALUi_reverse
   Diphosphate + UDPglucose -> D-Glucose 1-phosphate + H+ + UTP  (cytosol)
   Genes: UGP2 [Ugp2_AT2] or UGP2 [Ugp2_AT1]

50. NDPK2_reverse
   ADP + UTP -> ATP + UDP  (cytosol)
   Genes: NME3 [NME3_AT1] or NME6 [NME6_AT1] or NME7 [NME7_AT2] or NME7 [NME7_AT1] or NME12_AT2 or NME12_AT1

51. GALOR_reverse
   Galactitol + NADP+ -> D-Galactose + H+ + NADPH  (cytosol)
   Genes: AKR1A1 [Akr1a1_AT2] or AKR1A1 [Akr1a1_AT1] or AKR1B1 [Akr1b1_AT1]

52. GALT_reverse
   Diphosphate + UDPgalactose -> Alpha-D-Galactose 1-phosphate + H+ + UTP  (cytosol)
   Genes: GALT [Galt_AT1] or GALT [Galt_AT3] or GALT [Galt_AT2]

53. GK1_reverse
   ADP + GDP -> ATP + GMP  (cytosol)
   Genes: GUK1 [Guk1_AT1]

54. LDH_L_reverse
   H+ + NADH + Pyruvate -> L-Lactate + NAD+  (cytosol)
   Genes: LDHB [Ldhb_AT1] or LDHA [Ldha_AT1]

55. MAN6PI_reverse
   D-Fructose 6-phosphate -> D-Mannose 6-phosphate  (cytosol)
   Genes: MPI [Mpi_AT1]

56. PMANM_reverse
   D-Mannose 6-phosphate -> D-Mannose 1-phosphate  (cytosol)
   Genes: PGM2 or PMM2 [Pmm2_AT1]

57. MDH_reverse
   H+ + NADH + Oxaloacetate -> L-Malate + NAD+  (cytosol)
   Genes: MDH1 [Mdh1_AT1]

58. FUM_reverse
   L-Malate -> Fumarate + H2O  (cytosol)
   Genes: FH [Fh_AT1]

59. ORPT_reverse
   Orotate + 5-Phospho-alpha-D-ribose 1-diphosphate -> Orotidine 5'-phosphate + Diphosphate  (cytosol)
   Genes: UMPS [Umps_AT1]

60. PDX5POi_reverse
   Hydrogen peroxide + Pyridoxal 5'-phosphate -> O2 + Pyridoxine 5'-phosphate  (cytosol)
   Genes: PNPO [PnpO_AT1]

61. MTRI_reverse
   5-Methylthio-5-deoxy-D-ribulose 1-phosphate -> 5-Methylthio-5-deoxy-D-ribose 1-phosphate  (cytosol)

62. PGI_reverse
   D-Fructose 6-phosphate -> D-Glucose 6-phosphate  (cytosol)
   Genes: GPI [Gpi_AT1]

63. PHETA1_reverse
   L-Glutamate + Phenylpyruvate -> 2-Oxoglutarate + L-Phenylalanine  (cytosol)
   Genes: GOT1 [Got1_AT1]

64. PRPPS_reverse
   AMP + H+ + 5-Phospho-alpha-D-ribose 1-diphosphate -> ATP + Alpha-D-Ribose 5-phosphate  (cytosol)
   Genes: PRPS1L1 [Prps1l1_AT1] or PRPS1L1 [Prps1l1_AT2] or PRPS1 [Prps1_AT1]

65. UDPG4E_reverse
   UDPgalactose -> UDPglucose  (cytosol)
   Genes: GALE [Gale_AT2] or GALE [Gale_AT1]

66. UMPK_reverse
   ADP + UDP -> ATP + UMP  (cytosol)
   Genes: CMPK1 [UmpK_AT1]

67. XYLTD_D_reverse
   H+ + NADH + D-Xylulose -> NAD+ + Xylitol  (cytosol)

68. XYLUR_reverse
   NADP+ + Xylitol -> H+ + NADPH + L-Xylulose  (cytosol)
   Genes: DCXR [Dcxr_AT1]

69. DGULND_reverse
   CO2 + L-Xylulose -> 3-Dehydro-L-gulonate + H+  (cytosol)

70. GULN3D_reverse
   3-Dehydro-L-gulonate + H+ + NADH -> L-gulonate + NAD+  (cytosol)
   Genes: CRYL1

71. GULND_reverse
   L-gulonate + NADP+ -> D-Glucuronate + H+ + NADPH  (cytosol)